AGORA2 Bradyrhizobium yuanmingense CCBAU 05623: Thiamine metabolism
Organism: Bradyrhizobium yuanmingense CCBAU 05623
9 reactions and 11 genes.

1. 4-amino-5-hydroxymethyl-2-methylpyrimidine synthetase (AHMMPS)
   5-amino-1-(5-phospho-D-ribosyl)imidazole + H2O => 4-Amino-5-hydroxymethyl-2-methylpyrimidine + glycolaldehyde + 0.5 O2 + phosphate  (cytosol)
   Genes: IC58_RS12730

2. hydroxymethylpyrimidine kinase (ATP) (HMPK1), EC 2.7.1.49
   4-Amino-5-hydroxymethyl-2-methylpyrimidine + ATP => 4-Amino-2-methyl-5-phosphomethylpyrimidine + ADP + H+  (cytosol)
   Genes: IC58_RS32915

3. phosphomethylpyrimidine kinase (PMPK), EC 2.7.4.7
   4-Amino-2-methyl-5-phosphomethylpyrimidine + ATP => 2-Methyl-4-amino-5-hydroxymethylpyrimidine diphosphate + ADP  (cytosol)
   Genes: IC58_RS32915

4. thiamine-phosphate diphosphorylase (TMPPP), EC 2.5.1.3
   2-Methyl-4-amino-5-hydroxymethylpyrimidine diphosphate + 4-Methyl-5-(2-phosphoethyl)-thiazole + H+ => Diphosphate + Thiamin monophosphate  (cytosol)
   Genes: IC58_RS12725

5. thiamine-phosphate kinase (TMPK), EC 2.7.4.16
   ATP + Thiamin monophosphate => ADP + Thiamine diphosphate  (cytosol)
   Genes: IC58_RS14985

6. 4-amino-2-methyl-5-phosphomethylpyrimidine synthetase (AMPMS2)
   5-amino-1-(5-phospho-D-ribosyl)imidazole + H2O + NAD+ => 4-Amino-2-methyl-5-phosphomethylpyrimidine + 2 Formate + 3 H+ + NADH  (cytosol)

7. Glycine oxidase (GLYO), EC 1.4.3.19
   Glycine + O2 => Hydrogen peroxide + Iminoglycine  (cytosol)
   Genes: IC58_RS12710

8. Glycine oxidase (GLYO1), EC 1.4.3.19, 1.4.3.3
   Glycine + H2O + O2 => glyoxylate + Hydrogen peroxide + Ammonium  (cytosol)
   Genes: IC58_RS12710

9. thiazole phosphate synthesis (THZPSN)
   ATP + L-cysteine + 1-deoxy-D-xylulose 5-phosphate + L-tyrosine => 4-Hydroxy-benzyl alcohol + 4-Methyl-5-(2-phosphoethyl)-thiazole + L-alanine + AMP + CO2 + H2O + H+ + Diphosphate  (cytosol)
   Genes: unknown gene and IC58_RS12715 and unknown gene and IC58_RS12720 and unknown gene and (IC58_RS26875 or IC58_RS00420 or IC58_RS22475 or IC58_RS31845)

Genes: IC58_RS12730, IC58_RS12710, IC58_RS32915, IC58_RS12715, IC58_RS12720, IC58_RS26875, IC58_RS00420, IC58_RS22475, IC58_RS31845, IC58_RS14985, IC58_RS12725